ecModel (SysBioChalmers/EnzymeConstrained_humanModels): Vitamin B6 metabolism
Organism: Homo sapiens
20 reactions and 8 genes.

- H2O + pyridoxal-phosphate → pmet_HMR_4064 in the cytosol. (arm), encoded by SH3BP1 or ENSG00000100101 or PHOSPHO2 or ENSG00000213160 or PDXP.
- pmet_HMR_4064 [cytosol] + 0.00018275 prot_Q9Y3L3 [extracellular] → Pi [cytosol] + pyridoxal [cytosol]. (No1), encoded by SH3BP1.
- ATP [cytosol] + pyridoxal [cytosol] + 4.5687e-05 prot_O00764 [extracellular] → ADP [cytosol] + H+ [cytosol] + pyridoxal-phosphate [cytosol]. (No1), encoded by PDXK.
- H2O2 [cytosol] + pyridoxal [cytosol] + 0.0013889 prot_Q9NVS9 [extracellular] → O2 [cytosol] + pyridoxine [cytosol]. (No1), encoded by PNPO.
- ATP [cytosol] + pyridoxine [cytosol] + 4.5687e-05 prot_O00764 [extracellular] → ADP [cytosol] + H+ [cytosol] + pyridoxine-phosphate [cytosol]. (No1), encoded by PDXK.
- O2 [cytosol] + pyridoxine-phosphate [cytosol] + 0.0013889 prot_Q9NVS9 [extracellular] → H2O2 [cytosol] + pyridoxal-phosphate [cytosol]. (No1), encoded by PNPO.
- H2O + pyridoxine-phosphate → pmet_HMR_8725 in the cytosol. (arm), encoded by PHOSPHO2 or PDXP.
- 0.00018275 prot_Q8TCD6 [extracellular] + pmet_HMR_8725 [cytosol] → Pi [cytosol] + pyridoxine [cytosol]. (No1), encoded by PHOSPHO2.
- O2 [cytosol] + pyridoxine [cytosol] + 0.0013889 prot_Q9NVS9 [extracellular] → H2O2 [cytosol] + pyridoxal [cytosol]. (reversible) (No1), encoded by PNPO.
- H2O [cytosol] + O2 [cytosol] + pyridoxal [cytosol] + 9.2593e-06 prot_Q06278 [extracellular] → 4-pyridoxate [cytosol] + H2O2 [cytosol]. (No1), encoded by AOX1.
- 0.00018275 prot_Q96GD0 [extracellular] + pmet_HMR_8725 [cytosol] → Pi [cytosol] + pyridoxine [cytosol]. (No2), encoded by PDXP.
- pmet_HMR_4064 [cytosol] + 0.00018275 prot_Q8TCD6 [extracellular] → Pi [cytosol] + pyridoxal [cytosol]. (No2), encoded by PHOSPHO2.
- pmet_HMR_4064 [cytosol] + 0.00018275 prot_Q8NBE8 [extracellular] → Pi [cytosol] + pyridoxal [cytosol]. (No3), encoded by ENSG00000213160.
- pmet_HMR_4064 [cytosol] + 0.00018275 prot_Q96GD0 [extracellular] → Pi [cytosol] + pyridoxal [cytosol]. (No4), encoded by PDXP.
- ATP [cytosol] + pyridoxamine [cytosol] + 0.0001462 prot_O00764 [extracellular] → ADP [cytosol] + H+ [cytosol] + pyridoxamine-phosphate [cytosol]. (No1), encoded by PDXK.
- H2O [cytosol] + O2 [cytosol] + pyridoxamine-phosphate [cytosol] + 0.0013889 prot_Q9NVS9 [extracellular] → H+ [cytosol] + H2O2 [cytosol] + NH3 [cytosol] + pyridoxal-phosphate [cytosol]. (No1), encoded by PNPO.
- H2O + pyridoxamine-phosphate → pmet_HMR_8724 in the cytosol. (arm), encoded by PHOSPHO2 or PDXP.
- 0.00018275 prot_Q8TCD6 [extracellular] + pmet_HMR_8724 [cytosol] → Pi [cytosol] + pyridoxamine [cytosol]. (No1), encoded by PHOSPHO2.
- H2O [cytosol] + O2 [cytosol] + pyridoxamine [cytosol] + 0.0013889 prot_Q9NVS9 [extracellular] → H+ [cytosol] + H2O2 [cytosol] + NH3 [cytosol] + pyridoxal [cytosol]. (No1), encoded by PNPO.
- 0.00018275 prot_Q96GD0 [extracellular] + pmet_HMR_8724 [cytosol] → Pi [cytosol] + pyridoxamine [cytosol]. (No2), encoded by PDXP.